Benzoxazinoid biosynthesis in Methylotenera sp. (strain 301)
Subsystem of Path2Models BMID000000141531, a genome-scale metabolic model of Methylotenera sp. (strain 301). It holds 1 reaction and 3 genes.
The model assigns no subsystems; reactions are grouped by the KEGG pathway of their KEGG reaction, so a group may be only a fragment of its pathway. Arrows are two-way because the pipeline did not curate directions.

1. (1S,2R)-1-C-(indol-3-yl)glycerol 3-phosphate D-glyceraldehyde-3-phosphate-lyase (MNXR5141_i), EC 4.1.2.8, 4.2.1.20
   indole + D-glyceraldehyde 3-phosphate ⇌ (1S,2R)-1-C-(indol-3-yl)glycerol 3-phosphate(2-)  (intracellular)
   Genes: M301_1179 or MetaCyc_GHRP_1211_MONOMER or MetaCyc_GHRP_1212_MONOMER